One subsystem of iCTH754 (maranasgroup/iCTH669), a genome-scale metabolic model of an organism or community that the file does not name: 8 reactions and 8 genes.
The model file names no subsystems; reactions are grouped by the subsystem or pathway that their identifiers have in BiGG, VMH, KEGG or MetaCyc, so a group may be only a fragment of its pathway.

1. Pyruvate formate lyase, EC 2.3.1.54
   CoA_c + Pyruvate_c => Acetyl CoA c + Formate_c  (cytosol)
   Genes: (CLO1313_RS08685_CDS_1 and CLO1313_RS08680_CDS_1) or CLO1313_RS09160_CDS_1

2. Acetaldehyde dehydrogenase (acetylating), NADH-using, EC 1.2.1.10
   Acetyl CoA c + H plus c + NADH_c => Acetaldehyde_c + CoA_c + NAD_c  (cytosol)
   Genes: CLO1313_RS09095_CDS_1 or CLO1313_RS14795_CDS_1

3. Alcohol dehydrogenase (ethanol), NADH-using, EC 1.1.1.1, 1.1.1.71
   Acetaldehyde_c + H plus c + NADH_c => Ethanol_c + NAD_c  (cytosol)
   Genes: CLO1313_RS09095_CDS_1

4. Phosphotransacetylase, EC 2.3.1.8
   Acetyl CoA c + Phosphate_c <=> Acetylphosphate_c + CoA_c  (cytosol)
   Genes: CLO1313_RS06030_CDS_1

5. Acetate kinase, EC 2.7.2.1, 2.7.2.15
   Acetylphosphate_c + ADP_c => Acetate_c + ATP_c  (cytosol)
   Genes: CLO1313_RS06035_CDS_1

6. Acetyl-CoA synthetase, EC 6.2.1.1
   Acetate_c + ATP_c + CoA_c => Acetyl CoA c + AMP_c + H plus c + PPi_c  (cytosol)
   Genes: GenBank_AMP__dependent_synthetase_and_ligase

7. acetyl adenylate:CoA acetyltransferase, EC 6.2.1.1
   Acetyl CoA c + AMP_c + H plus c => CoA_c + Acetyl adenylate c  (cytosol)
   Genes: GenBank_AMP__dependent_synthetase_and_ligase Closed in the default model.

8. ATP:acetate adenylyltransferase, EC 6.2.1.1
   Acetyl adenylate c + PPi_c => Acetate_c + ATP_c  (cytosol)
   Genes: GenBank_AMP__dependent_synthetase_and_ligase Closed in the default model.

Genes: CLO1313_RS08685_CDS_1, CLO1313_RS08680_CDS_1, CLO1313_RS09160_CDS_1, CLO1313_RS09095_CDS_1, CLO1313_RS14795_CDS_1, CLO1313_RS06030_CDS_1, GenBank_AMP__dependent_synthetase_and_ligase, CLO1313_RS06035_CDS_1

Subsystem: Pyruvate metabolism